BIN_10 (joshamilton/Hamilton_acI_2017): Valine, leucine and isoleucine degradation
Organism: an organism or community that the file does not name
9 reactions and 4 genes.
The model file names no subsystems; reactions are grouped by the subsystem or pathway that their identifiers have in BiGG, VMH, KEGG or MetaCyc, so a group may be only a fragment of its pathway.

1. (S)-3-Hydroxyisobutyryl-CoA hydro-lyase, EC 4.2.1.17
   Methacrylyl-CoA <-> (S)-3-Hydroxyisobutyryl-CoA  (cytosol)
   Genes: BIN_10_CDS_2098

2. L-Leucine:2-oxoglutarate aminotransferase, EC 2.6.1.42, 2.6.1.6, 2.6.1.67
   L-Leucine <-> 4MOP  (cytosol)
   Genes: BIN_10_CDS_1962

3. 3-methylbutanoyl-CoA:enzyme N6-(dihydrolipoyl)lysine, EC 2.3.1.168
   Dihydrolipoamide + Isovaleryl-CoA <-> S-(3-Methylbutanoyl)-dihydrolipoamide-E  (cytosol)
   Genes: BIN_10_CDS_2117

4. L-Isoleucine:2-oxoglutarate aminotransferase, EC 2.6.1.42
   L-Isoleucine <-> 3MOP  (cytosol)
   Genes: BIN_10_CDS_1962

5. Propanoyl-CoA:acetyl-CoA C-acyltransferase, EC 2.3.1.16, 2.3.1.9
   Propionyl-CoA <-> 2-Methylacetoacetyl-CoA  (cytosol)
   Genes: BIN_10_CDS_1238

6. L-Valine:2-oxoglutarate aminotransferase, EC 2.6.1.42, 2.6.1.6
   L-Valine <-> 3-Methyl-2-oxobutanoate  (cytosol)
   Genes: BIN_10_CDS_1962

7. (S)-2-methylbutanoyl-CoA:enzyme N6-(dihydrolipoyl)lysine, EC 2.3.1.168
   Dihydrolipoamide + 2-Methylbutyryl-CoA <-> S-(2-Methylbutanoyl)-dihydrolipoamide-E  (cytosol)
   Genes: BIN_10_CDS_2117

8. (2S,3S)-3-Hydroxy-2-methylbutanoyl-CoA hydro-liase, EC 4.2.1.17
   2-methyl-3-hydroxy-butyryl-CoA <-> Tiglyl-CoA  (cytosol)
   Genes: BIN_10_CDS_2098

9. 2-methylpropanoyl-CoA:enzyme N6-(dihydrolipoyl)lysine, EC 2.3.1.168
   Dihydrolipoamide + Isobutyryl-CoA <-> S-(2-Methylpropionyl)-dihydrolipoamide  (cytosol)
   Genes: BIN_10_CDS_2117

Genes: BIN_10_CDS_2098, BIN_10_CDS_1962, BIN_10_CDS_2117, BIN_10_CDS_1238